Vitamin B2 metabolism in Acinetobacter junii SH205
Subsystem of panAcinetobacter_junii (opencobra/cobratoolbox), a genome-scale metabolic model of Acinetobacter junii SH205. It holds 14 reactions and 12 genes.

1. 3,4-Dihydroxy-2-butanone-4-phosphate synthase (DB4PS), EC 4.1.99.12
   D-ribulose 5-phosphate(2-) → 3,4-dihydroxy-2-butanone 4-phosphate + Formate + H+  (cytosol)
   Genes: (575587.3.peg.1595 and 575587.3.peg.1922) or (575587.3.peg.1595 and 575587.3.peg.2079) or 575587.3.peg.1922 or (575587.3.peg.1922 and 575587.3.peg.2079)

2. riboflavin synthase (RBFSa), EC 2.5.1.78, 2.5.1.9
   4-(1-D-Ribitylamino)-5-aminouracil + 3,4-dihydroxy-2-butanone 4-phosphate → 6,7-Dimethyl-8-(1-D-ribityl)lumazine + 2 H2O + phosphate  (cytosol)
   Genes: 575587.3.peg.1923

3. riboflavin synthase (RBFSb), EC 2.5.1.9
   2 6,7-Dimethyl-8-(1-D-ribityl)lumazine → 4-(1-D-Ribitylamino)-5-aminouracil + Riboflavin  (cytosol)
   Genes: 575587.3.peg.2294

4. Riboflavin Kinase (RBFK), EC 2.7.1.26
   ATP + Riboflavin → ADP + FMN + H+  (cytosol)
   Genes: 575587.3.peg.2831

5. FMN Adenylyltransferase (FMNAT), EC 2.7.7.2
   ATP + FMN + H+ → FAD + Diphosphate  (cytosol)
   Genes: 575587.3.peg.2831

6. FMN reductase (FMNRx), EC 1.5.1.-, 1.5.1.36, 1.5.1.39
   FMN + H+ + NADH → Reduced FMN + NAD+  (cytosol)
   Genes: 575587.3.peg.1831

7. FMN reductase (FMNRx2), EC 1.5.1.-, 1.5.1.38, 1.5.1.39
   FMN + H+ + NADPH → Reduced FMN + NADP+  (cytosol)
   Genes: 575587.3.peg.1831

8. Ferroxidase (FERO), EC 1.16.3.1
   4 Fe2+ + 4 H+ + O2 → 4 Fe3+ + 2 H2O  (cytosol)
   Genes: 575587.3.peg.289

9. GTP cyclohydrolase II (GTPCII)
   GTP + 3 H2O → 2,5-Diamino-6-hydroxy-4-(5-phosphoribosylamino)-pyrimidine + Formate + 2 H+ + Diphosphate  (cytosol)
   Genes: 575587.3.peg.1922 or 575587.3.peg.2079

10. diaminohydroxyphosphoribosylaminopyrimidine deaminase (DHPPDA)
   2,5-Diamino-6-hydroxy-4-(5-phosphoribosylamino)-pyrimidine + H2O + H+ → 5-Amino-6-(5-phosphoribosylamino)uracil + Ammonium  (cytosol)
   Genes: 575587.3.peg.2291

11. 5-amino-6-(5-phosphoribosylamino)uracil reductase (APRAUR), EC 1.1.1.193
   5-Amino-6-(5-phosphoribosylamino)uracil + H+ + NADPH → 5-Amino-6-(5-phosphoribitylamino)uracil + NADP+  (cytosol)
   Genes: 575587.3.peg.2291

12. pyrimidine phosphatase (PMDPHT), EC 3.1.3.-, 3.1.3.104
   5-Amino-6-(5-phosphoribitylamino)uracil + H2O → 4-(1-D-Ribitylamino)-5-aminouracil + phosphate  (cytosol)

13. GTP diphosphokinase (GTPDPK), EC 2.7.6.5
   ATP + GTP → AMP + Guanosine 3-diphosphate 5-triphosphate + H+  (cytosol)
   Genes: 575587.3.peg.2140 or 575587.3.peg.2658

14. 5-Nucleotidase (dTMP) (NTD5_a), EC 3.1.3.35, 3.1.3.5, 3.1.3.89
   H2O + NMN → phosphate + N-Ribosylnicotinamide  (cytosol)
   Genes: 575587.3.peg.637

Genes: 575587.3.peg.2291, 575587.3.peg.1595, 575587.3.peg.1922, 575587.3.peg.2079, 575587.3.peg.289, 575587.3.peg.2831, 575587.3.peg.1831, 575587.3.peg.2140, 575587.3.peg.2658, 575587.3.peg.637, 575587.3.peg.1923, 575587.3.peg.2294